Desulfovibrio_1 (cgj-tang/MAMBO_MCMC_run): Peptidoglycan biosynthesis
Organism: Nitratidesulfovibrio vulgaris DP4
7 reactions and 5 genes.
The model file names no subsystems; reactions are grouped by the subsystem or pathway that their identifiers have in BiGG, VMH, KEGG or MetaCyc, so a group may be only a fragment of its pathway.

1. UDP N acetylmuramoyl L alanyl D glutamate L lysine gamma ligase ADP forming, EC 6.3.2.7
   ATP + L-Lysine + UDP-N-acetylmuramoyl-L-alanyl-D-glutamate ⇌ ADP + Phosphate + H+ + UDP-N-acetylmuramoyl-L-alanyl-D-glutamyl-L-lysine  (cytosol_0)
   Genes: fig|391774.8.peg.2833

2. Undecaprenyl-diphosphate phosphohydrolase, EC 3.6.1.27
   H2O + Bactoprenyl diphosphate → Phosphate + 2 H+ + Undecaprenylphosphate  (cytosol_0)
   Genes: fig|391774.8.peg.1632

3. UDPMurAcoyl L Ala D gamma Glu L Lys D Ala D Ala undecaprenyl phosphate phospho N acetylmuramoyl pentapeptide transferase, EC 2.7.8.13
   Undecaprenylphosphate + UDPMurAc(oyl-L-Ala-D-gamma-Glu-L-Lys-D-Ala-D-Ala) ⇌ UMP + MurAc(oyl-L-Ala-D-gamma-Glu-L-Lys-D-Ala-D-Ala)-diphospho- undecaprenol  (cytosol_0)
   Genes: fig|391774.8.peg.923

4. UDP N acetylmuramoyl L alanyl gamma D glutamyl meso 2 6 diaminopimeloyl D alanyl D alanine undecaprenyl phosphate phospho N acetylmuramoyl pentapeptide transferase, EC 2.7.8.13
   Undecaprenylphosphate + UDP-N-acetylmuramoyl-L-alanyl-D-glutamyl-6-carboxy-L-lysyl-D-alanyl- D-alanine ⇌ UMP + Undecaprenyl-diphospho-N-acetylmuramoyl-L-alanyl-D-glutamyl-meso-2-6-diaminopimeloyl-D-alanyl-D-alanine  (cytosol_0)
   Genes: fig|391774.8.peg.923

5. UDP N acetyl D glucosamine undecaprenyl diphospho N acetylmuramoyl L alanyl gamma D glutamyl meso 2 6 diaminopimeloyl D alanyl D alanine 4 beta N acetylglucosaminlytransferase, EC 2.4.1.227
   UDP-N-acetylglucosamine + Undecaprenyl-diphospho-N-acetylmuramoyl-L-alanyl-D-glutamyl-meso-2-6-diaminopimeloyl-D-alanyl-D-alanine ⇌ UDP + Undecaprenyl-diphospho-N-acetylmuramoyl--N-acetylglucosamine-L-ala-D-glu-meso-2-6-diaminopimeloyl-D-ala-D-ala  (cytosol_0)
   Genes: fig|391774.8.peg.926

6. UDP N acetyl D glucosamine N acetyl alpha D muramyloyl L Ala gamma D Glu L Lys D Ala D Ala diphosphoundecaprenol 4 beta N acetylglucosaminlytransferase, EC 2.4.1.227
   UDP-N-acetylglucosamine + MurAc(oyl-L-Ala-D-gamma-Glu-L-Lys-D-Ala-D-Ala)-diphospho- undecaprenol ⇌ UDP + Undecaprenyl-diphospho-N-acetylmuramoyl-(N-acetylglucosamine)-L-alanyl-gamma-D-glutamyl-L-lysyl-D-alanyl-D-alanine  (cytosol_0)
   Genes: fig|391774.8.peg.926

7. Undecaprenyl diphospho N acetylmuramoyl N acetylglucosamine L alanyl gamma D glutamyl L lysyl D alanyl D alanine ammonia ligase ADP forming, EC 6.3.5.-
   ATP + NH3 + Undecaprenyl-diphospho-N-acetylmuramoyl-(N-acetylglucosamine)-L-alanyl-gamma-D-glutamyl-L-lysyl-D-alanyl-D-alanine → ADP + Phosphate + H+ + Undecaprenyl-diphospho-N-acetylmuramoyl-(N-acetylglucosamine)-L-alanyl-D-isoglutaminyl-L-lysyl-D-alanyl-D-alanine  (cytosol_0)
   Genes: fig|391774.8.peg.166